Gut microbiome atlas model msp_1182: Pyrimidine metabolism
Organism: Verrucomicrobia bacterium CIM:MAG 792 1 (metagenomic species pangenome msp_1182)
35 reactions.
The model file names no subsystems; reactions are grouped by the subsystem or pathway that their identifiers have in BiGG, VMH, KEGG or MetaCyc, so a group may be only a fragment of its pathway.

- ATP + 2'-Deoxy-5-hydroxymethylcytidine-5'-diphosphate <=> ADP + 2'-Deoxy-5-hydroxymethylcytidine-5'-triphosphate in the cytosol. rxn00107 (EC 2.7.4.6), no gene assigned.
- ATP + UDP <=> ADP + UTP in the cytosol. ATP:nucleoside-diphosphate phosphatransferase (EC 2.7.4.6), no gene assigned.
- UTP + Cytidine => UDP + CMP in the cytosol. UTP:cytidine 5'-phosphotransferase (EC 2.7.1.48), no gene assigned.
- ATP + NH3 + UTP <=> ADP + Phosphate + CTP + 2 H+ in the cytosol. UTP:ammonia ligase(ADP-forming) (EC 6.3.4.2), no gene assigned.
- ATP + CDP <=> ADP + CTP in the cytosol. ATP:nucleoside-diphosphate phosphatransferase (EC 2.7.4.6), no gene assigned.
- H2O + ATP + L-Glutamine + UTP => ADP + Phosphate + L-Glutamate + CTP + 2 H+ in the cytosol. UTP:ammonia ligase(ADP-forming) (EC 6.3.4.2), no gene assigned.
- UTP + Uridine => UDP + UMP in the cytosol. UTP:uridine 5'-phosphotransferase (EC 2.7.1.48), no gene assigned.
- ATP + UMP <=> ADP + UDP in the cytosol. ATP:nucleoside-phosphate phosphotransferase (EC 2.7.4.4, 2.7.4.14, 2.7.4.22, 2.7.4.-), no gene assigned.
- H+ + Orotidylic acid <=> CO2 + UMP in the cytosol. Orotidine-5'-phosphate carboxy-lyase (EC 4.1.1.23), no gene assigned.
- UTP + trdrd => H2O + dUTP + trdox in the cytosol. Ribonucleotide reductase: UTP (EC 1.17.4.2), no gene assigned.
- H2O + dUTP => PPi + dUMP in the cytosol. dUTP nucleotidohydrolase (EC 3.6.1.19, 3.6.1.23), no gene assigned.
- ATP + dUMP <=> ADP + dUDP in the cytosol. ATP:dTMP phosphotransferase (EC 2.7.4.4, 2.7.4.9), no gene assigned.
- ATP + dUDP <=> ADP + dUTP in the cytosol. ATP:nucleoside-diphosphate phosphatransferase (EC 2.7.4.6), no gene assigned.
- Uridine + dUTP => UMP + dUDP in the cytosol. dUTP:uridine 5'-phosphotransferase (EC 2.7.1.48), no gene assigned.
- dUTP + Cytidine => CMP + dUDP in the cytosol. dUTP:cytidine 5'-phosphotransferase (EC 2.7.1.48), no gene assigned.
- H2O + CMP <=> ribose-5-phosphate + Cytosine in the cytosol. Cytidine-5'-monophosphate phosphoribo(deoxyribo)hydrolase (EC 3.2.2.10), no gene assigned.
- Phosphate + H+ + Cytidine <=> Cytosine + Ribose 1-phosphate in the cytosol. Cytidine:orthophosphate alpha-D-ribosyltransferase (EC 2.4.2.2), no gene assigned.
- Phosphate + H+ + Uridine <=> Uracil + Ribose 1-phosphate in the cytosol. Uridine:orthophosphate ribosyltransferase (EC 2.4.2.2, 2.4.2.3), no gene assigned.
- Phosphate + H+ + Deoxyuridine <=> Uracil + deoxyribose-1-phosphate in the cytosol. deoxyuridine:orthophosphate 2-deoxy-D-ribosyltransferase (EC 2.4.2.1, 2.4.2.4, 2.4.2.23, 2.4.2.2), no gene assigned.
- Phosphate + H+ + Thymidine <=> Thymine + deoxyribose-1-phosphate in the cytosol. Thymidine:orthophosphate deoxyribosyltransferase (EC 2.4.2.4), no gene assigned.
- ATP + Cytidine => ADP + CMP in the cytosol. ATP:cytidine 5'-phosphotransferase (EC 2.7.1.48), no gene assigned.
- GTP + Cytidine => GDP + CMP in the cytosol. GTP:cytidine 5'-phosphotransferase (EC 2.7.1.48), no gene assigned.
- H2O + 2 ATP + L-Glutamine + H2CO3 => 2 ADP + Phosphate + L-Glutamate + H+ + Carbamoylphosphate in the cytosol. Carbon-dioxide:L-glutamine amido-ligase (ADP-forming, (EC 6.3.5.5), no gene assigned.
- ITP + Cytidine => CMP + IDP in the cytosol. ITP:cytidine 5'-phosphotransferase (EC 2.7.1.48), no gene assigned.
- ATP + Uridine => ADP + UMP in the cytosol. ATP:uridine 5'-phosphotransferase (EC 2.7.1.48), no gene assigned.
- GTP + Uridine => GDP + UMP in the cytosol. GTP:uridine 5'-phosphotransferase (EC 2.7.1.48), no gene assigned.
- ITP + Uridine => IDP + UMP in the cytosol. ITP:uridine 5'-phosphotransferase (EC 2.7.1.48), no gene assigned.
- dGTP + Uridine => UMP + dGDP in the cytosol. dGTP:uridine 5'-phosphotransferase (EC 2.7.1.48), no gene assigned.
- H2O + S-Dihydroorotate <=> H+ + N-Carbamoyl-L-aspartate in the cytosol. (S)-Dihydroorotate amidohydrolase (EC 3.5.2.3), no gene assigned.
- dGTP + Cytidine => CMP + dGDP in the cytosol. dGTP:cytidine 5'-phosphotransferase (EC 2.7.1.48), no gene assigned.
- ATP + dTMP <=> ADP + dTDP in the cytosol. ATP:dTMP phosphotransferase (EC 2.7.4.12, 2.7.4.9), no gene assigned.
- ATP + Deoxyuridine => ADP + dUMP in the cytosol. ATP:deoxyuridine 5'-phosphotransferase (EC 2.7.1.21), no gene assigned.
- UDP + trdrd => H2O + dUDP + trdox in the cytosol. 2'-Deoxyuridine 5'-diphosphate:oxidized-thioredoxin (EC 1.17.4.1), no gene assigned.
- S-Dihydroorotate + Chinone => Orotate + Quinol in the cytosol. (S)-dihydroorotate:quinone oxidoreductase (EC 1.3.5.2), no gene assigned.
- PRPP + Orotate => PPi + Orotidylic acid in the cytosol. Orotidine-5'-phosphate:pyrophosphate phosphoribosyltransferase (EC 2.4.2.10), no gene assigned.